KBase model GCF_000024125.1: Glyoxylate and dicarboxylate metabolism
Organism: Robiginitalea biformata HTCC2501
8 reactions and 7 genes.
The model file names no subsystems; reactions are grouped by the subsystem or pathway that their identifiers have in BiGG, VMH, KEGG or MetaCyc, so a group may be only a fragment of its pathway.

reaction | equation | compartment | EC | gene rule | PMID
hydrogen-peroxide:hydrogen-peroxide oxidoreductase | 2 H2O2 -> 2 H2O + O2 | cytosol | 1.11.1.21, 1.11.1.6 | RB2501_RS06075 | -
4-hydroxy-2-oxoglutarate glyoxylate-lyase (pyruvate-forming) | 4-Hydroxy-2-oxoglutarate <-> Pyruvate + Glyoxalate | cytosol | 4.1.3.16, 4.1.3.42 | RB2501_RS10035 | -
10-Formyltetrahydrofolate amidohydrolase | H2O + 10-Formyltetrahydrofolate -> Formate + H+ + Tetrahydrofolate | cytosol | 3.5.1.10 | RB2501_RS07620 | -
Formate:NAD+ oxidoreductase | NAD + Formate -> NADH + CO2 | cytosol | 1.17.1.9, 1.2.1.2 | RB2501_RS11125 | -
L-Glutamate:ferredoxin oxidoreductase (transaminating) | 2 L-Glutamate + 2 Oxidizedferredoxin <-> 2-Oxoglutarate + L-Glutamine + 2 H+ + 2 Reducedferredoxin | cytosol | 1.4.7.1 | RB2501_RS01370 | -
hydroxypyruvate carboxy-lyase (glycolaldehyde-forming) | CO2 + Glycolaldehyde -> H+ + Hydroxypyruvate | cytosol | 4.1.1.40 | - | -
hydroxypyruvate aldose-ketose-isomerase | Hydroxypyruvate <-> Tartronate semialdehyde | cytosol | 5.3.1.22 | RB2501_RS02430 and RB2501_RS08975 | -
(R)-Glycerate:NAD+ oxidoreductase | NADH + H+ + Tartronate semialdehyde -> NAD + Glycerate | cytosol | 1.1.1.60 | - | -

Genes: RB2501_RS02430, RB2501_RS08975, RB2501_RS06075, RB2501_RS10035, RB2501_RS07620, RB2501_RS01370, RB2501_RS11125